Biosynthesis of cofactors - Palleronia sp. LCG004
KEGG pathway plcg01240
Organism: Palleronia sp. LCG004 (Prokaryotes > Bacteria > Alphaproteobacteria > Palleronia)
Derived from the reference map by orthology, which does not show that the pathway is active here.
Class: Pathway map

Pyrimidine ribonucleotide biosynthesis, UMP => UDP/UTP,CDP/CTP (module M00052, complete in this genome):
1) UMP <=> UDP. ATP + UMP <=> ADP + UDP (R00158, EC 2.7.4.22). Catalysed by uridylate kinase: pyrH (RVY76_04260).
2) UDP <=> UTP. ATP + UDP <=> ADP + UTP (R00156, EC 2.7.4.6). Catalysed by nucleoside-diphosphate kinase: ndk (RVY76_09005).
3) UTP => CTP. ATP + UTP + Ammonia <=> ADP + Orthophosphate + CTP (R00571, EC 6.3.4.2). Catalysed by CTP synthase: RVY76_11520. Alternatively: ATP + UTP + L-Glutamine + H2O <=> ADP + Orthophosphate + CTP + L-Glutamate (R00573, EC 6.3.4.2). Catalysed by CTP synthase: RVY76_11520.
4) CTP <=> CDP. ATP + CDP <=> ADP + CTP (R00570, EC 2.7.4.6). Catalysed by nucleoside-diphosphate kinase: ndk.

Coenzyme A biosynthesis, pantothenate => CoA (module M00120, complete in this genome):
1) Pantothenate => D-4'-Phosphopantothenate. ATP + Pantothenate <=> ADP + D-4'-Phosphopantothenate (R03018, EC 2.7.1.33). Catalysed by type III pantothenate kinase: RVY76_07345.
2) D-4'-Phosphopantothenate => (R)-4'-Phosphopantothenoyl-L-cysteine. CTP + D-4'-Phosphopantothenate + L-Cysteine <=> CMP + Diphosphate + (R)-4'-Phosphopantothenoyl-L-cysteine (R04231, EC 6.3.2.5). Catalysed by phosphopantothenoylcysteine decarboxylase / phosphopantothenate---cysteine ligase: coaBC (RVY76_11385).
3) (R)-4'-Phosphopantothenoyl-L-cysteine => Pantetheine 4'-phosphate. (R)-4'-Phosphopantothenoyl-L-cysteine <=> Pantetheine 4'-phosphate + CO2 (R03269, EC 4.1.1.36). Catalysed by phosphopantothenoylcysteine decarboxylase / phosphopantothenate---cysteine ligase: coaBC.
4) Pantetheine 4'-phosphate => Dephospho-CoA. ATP + Pantetheine 4'-phosphate <=> Diphosphate + Dephospho-CoA (R03035, EC 2.7.7.3). Catalysed by pantetheine-phosphate adenylyltransferase: coaD (RVY76_09140).
5) Dephospho-CoA => CoA. ATP + Dephospho-CoA <=> ADP + CoA (R00130, EC 2.7.1.24). Catalysed by dephospho-CoA kinase: coaE (RVY76_12985).

Molybdenum cofactor biosynthesis, GTP => molybdenum cofactor (module M00880, complete in this genome):
1) GTP => (8S)-3',8-Cyclo-7,8-dihydroguanosine 5'-triphosphate. GTP + S-Adenosyl-L-methionine + Reduced acceptor <=> (8S)-3',8-Cyclo-7,8-dihydroguanosine 5'-triphosphate + 5'-Deoxyadenosine + L-Methionine + Acceptor (R09394, EC 4.1.99.22). Catalysed by GTP 3',8-cyclase: moaA (RVY76_05610).
2) (8S)-3',8-Cyclo-7,8-dihydroguanosine 5'-triphosphate => Precursor Z. (8S)-3',8-Cyclo-7,8-dihydroguanosine 5'-triphosphate + H2O <=> Precursor Z + Diphosphate (R11372, EC 4.6.1.17). Catalysed by cyclic pyranopterin monophosphate synthase: moaC (RVY76_08130).
3) Precursor Z => Molybdopterin. Precursor Z + 2 Thiocarboxy-[sulfur-carrier protein] <=> Molybdopterin + 2 Sulfur-carrier protein (R09395, EC 2.8.1.12). Catalysed by molybdopterin synthase catalytic subunit: RVY76_13635.
4) Molybdopterin => Adenylated molybdopterin. ATP + Molybdopterin <=> Diphosphate + Adenylated molybdopterin (R09726, EC 2.7.7.75). Catalysed by molybdopterin adenylyltransferase: moaB (RVY76_10500).
5) Adenylated molybdopterin => Molybdoenzyme molybdenum cofactor. Adenylated molybdopterin + Molybdate <=> Molybdoenzyme molybdenum cofactor + AMP + H2O (R09735, EC 2.10.1.1). Catalysed by molybdopterin molybdotransferase: RVY76_08135.

Adenine ribonucleotide biosynthesis, IMP => ADP,ATP (module M00049, complete in this genome):
1) IMP => N6-(1,2-Dicarboxyethyl)-AMP. GTP + IMP + L-Aspartate <=> GDP + Orthophosphate + N6-(1,2-Dicarboxyethyl)-AMP (R01135, EC 6.3.4.4). Catalysed by adenylosuccinate synthase: RVY76_11505.
2) N6-(1,2-Dicarboxyethyl)-AMP => AMP. N6-(1,2-Dicarboxyethyl)-AMP <=> Fumarate + AMP (R01083, EC 4.3.2.2). Catalysed by adenylosuccinate lyase: purB (RVY76_07135).
3) AMP => ADP. ATP + AMP <=> 2 ADP (R00127, EC 2.7.4.3). Catalysed by adenylate kinase: RVY76_01630.
4) ADP => ATP. ATP + NDP <=> ADP + Nucleoside triphosphate (R00331, EC 2.7.4.6). Catalysed by nucleoside-diphosphate kinase: ndk.

Lipoic acid biosynthesis, plants and bacteria, octanoyl-ACP => dihydrolipoyl-E2/H (module M00881, complete in this genome):
1) Octanoyl-[acp] => [Lipoyl-carrier protein E2]-N6-octanoyl-L-lysine. Octanoyl-[acp] + Lipoyl-carrier protein E2 <=> [Lipoyl-carrier protein E2]-N6-octanoyl-L-lysine + Acyl-carrier protein (R12427, EC 2.3.1.181). Catalysed by lipoyl(octanoyl) transferase: lipB (RVY76_11225).
2) [Lipoyl-carrier protein E2]-N6-octanoyl-L-lysine => Enzyme N6-(dihydrolipoyl)lysine. [Lipoyl-carrier protein E2]-N6-octanoyl-L-lysine + [Fe-S] cluster scaffold protein carrying a [4Fe-4S]2+ cluster + 2 S-Adenosyl-L-methionine + 2 Reduced [2Fe-2S] ferredoxin + 8 H+ <=> Enzyme N6-(dihydrolipoyl)lysine + [Fe-S] cluster scaffold protein + 2 Hydrogen sulfide + 4 Fe2+ + 2 L-Methionine + 2 5'-Deoxyadenosine + 2 Oxidized [2Fe-2S] ferredoxin (R12423, EC 2.8.1.8). Catalysed by lipoyl synthase: lipA (RVY76_02830).
3) From the substrate of step 1: Octanoyl-[acp] => [Glycine cleavage system H]-N6-octanoyl-L-lysine. Octanoyl-[acp] + Glycine cleavage system H <=> [Glycine cleavage system H]-N6-octanoyl-L-lysine + Acyl-carrier protein (R12428, EC 2.3.1.181). Catalysed by lipoyl(octanoyl) transferase: lipB.
4) [Glycine cleavage system H]-N6-octanoyl-L-lysine => Dihydrolipoylprotein. [Glycine cleavage system H]-N6-octanoyl-L-lysine + [Fe-S] cluster scaffold protein carrying a [4Fe-4S]2+ cluster + 2 S-Adenosyl-L-methionine + 2 Reduced [2Fe-2S] ferredoxin + 8 H+ <=> Dihydrolipoylprotein + [Fe-S] cluster scaffold protein + 2 Hydrogen sulfide + 4 Fe2+ + 2 L-Methionine + 2 5'-Deoxyadenosine + 2 Oxidized [2Fe-2S] ferredoxin (R12424, EC 2.8.1.8). Catalysed by lipoyl synthase: lipA.

Glutathione biosynthesis, glutamate => glutathione (module M00118, complete in this genome):
1) L-Glutamate => gamma-L-Glutamyl-L-cysteine. ATP + L-Glutamate + L-Cysteine <=> ADP + Orthophosphate + gamma-L-Glutamyl-L-cysteine (R00894, EC 6.3.2.2). Catalysed by glutamate---cysteine ligase: RVY76_13665.
2) gamma-L-Glutamyl-L-cysteine => Glutathione. ATP + gamma-L-Glutamyl-L-cysteine + Glycine <=> ADP + Orthophosphate + Glutathione (R00497, EC 6.3.2.3). Catalysed by glutathione synthase: gshB (RVY76_03855).

Riboflavin biosynthesis, plants and bacteria, GTP => riboflavin/FMN/FAD (module M00125, partly present):
1) GTP => 2,5-Diamino-6-(5-phospho-D-ribosylamino)pyrimidin-4(3H)-one. GTP + 4 H2O <=> Formate + 2,5-Diamino-6-(5-phospho-D-ribosylamino)pyrimidin-4(3H)-one + 2 Orthophosphate (R00425, EC 3.5.4.25). Catalysed by GTP cyclohydrolase II: ribA (RVY76_10820), ribA (RVY76_17890); 3,4-dihydroxy 2-butanone 4-phosphate synthase / GTP cyclohydrolase II: ribB (RVY76_04555).
2) 2,5-Diamino-6-(5-phospho-D-ribosylamino)pyrimidin-4(3H)-one => 5-Amino-6-(5'-phosphoribosylamino)uracil. 2,5-Diamino-6-(5-phospho-D-ribosylamino)pyrimidin-4(3H)-one + H2O <=> 5-Amino-6-(5'-phosphoribosylamino)uracil + Ammonia (R03459, EC 3.5.4.26). Catalysed by diaminohydroxyphosphoribosylaminopyrimidine deaminase / 5-amino-6-(5-phosphoribosylamino)uracil reductase: ribD (RVY76_04545).
3) 5-Amino-6-(5'-phosphoribosylamino)uracil => 5-Amino-6-(5'-phospho-D-ribitylamino)uracil. 5-Amino-6-(5'-phospho-D-ribitylamino)uracil + NADP+ <=> 5-Amino-6-(5'-phosphoribosylamino)uracil + NADPH + H+ (R03458, EC 1.1.1.193). Catalysed by diaminohydroxyphosphoribosylaminopyrimidine deaminase / 5-amino-6-(5-phosphoribosylamino)uracil reductase: ribD.
4) 5-Amino-6-(5'-phospho-D-ribitylamino)uracil => 5-Amino-6-(1-D-ribitylamino)uracil. Reaction R07280. No gene is listed for this step.
5) New starting compound: D-Ribulose 5-phosphate => L-3,4-Dihydroxybutan-2-one 4-phosphate. D-Ribulose 5-phosphate <=> L-3,4-Dihydroxybutan-2-one 4-phosphate + Formate (R07281, EC 4.1.99.12). Catalysed by 3,4-dihydroxy 2-butanone 4-phosphate synthase / GTP cyclohydrolase II: ribB.
6) 5-Amino-6-(1-D-ribitylamino)uracil + L-3,4-Dihydroxybutan-2-one 4-phosphate => 6,7-Dimethyl-8-(D-ribityl)lumazine. 5-Amino-6-(1-D-ribitylamino)uracil + L-3,4-Dihydroxybutan-2-one 4-phosphate <=> 6,7-Dimethyl-8-(D-ribityl)lumazine + 2 H2O + Orthophosphate (R04457, EC 2.5.1.78). Catalysed by 6,7-dimethyl-8-ribityllumazine synthase: RVY76_04560.
7) 6,7-Dimethyl-8-(D-ribityl)lumazine => Riboflavin. 2 6,7-Dimethyl-8-(D-ribityl)lumazine <=> Riboflavin + 5-Amino-6-(1-D-ribitylamino)uracil (R00066, EC 2.5.1.9). Catalysed by riboflavin synthase: RVY76_04550.
8) Riboflavin => FMN. ATP + Riboflavin <=> ADP + FMN (R00549, EC 2.7.1.26). Catalysed by riboflavin kinase / FMN adenylyltransferase: RVY76_01260.
9) FMN => FAD. ATP + FMN <=> Diphosphate + FAD (R00161, EC 2.7.7.2). Catalysed by riboflavin kinase / FMN adenylyltransferase: RVY76_01260.

Heme biosynthesis, plants and bacteria, glutamate => heme (module M00121, partly present):
1) L-Glutamate => L-Glutamyl-tRNA(Glu). tRNA(Glu) + L-Glutamate + ATP <=> L-Glutamyl-tRNA(Glu) + Diphosphate + AMP (R05578, EC 6.1.1.17). Catalysed by glutamyl-tRNA synthetase: gltX (RVY76_03560), gltX (RVY76_08150).
2) L-Glutamyl-tRNA(Glu) => (S)-4-Amino-5-oxopentanoate. Reaction R04109. No gene is listed for this step.
3) (S)-4-Amino-5-oxopentanoate => 5-Aminolevulinate. Reaction R02272. No gene is listed for this step.
4) 5-Aminolevulinate => Porphobilinogen. 2 5-Aminolevulinate <=> Porphobilinogen + 2 H2O (R00036, EC 4.2.1.24). Catalysed by porphobilinogen synthase: hemB (RVY76_03075).
5) Porphobilinogen => Hydroxymethylbilane. 4 Porphobilinogen + H2O <=> Hydroxymethylbilane + 4 Ammonia (R00084, EC 2.5.1.61). Catalysed by hydroxymethylbilane synthase: hemC (RVY76_01035).
6) Hydroxymethylbilane => Uroporphyrinogen III. Hydroxymethylbilane <=> Uroporphyrinogen III + H2O (R03165, EC 4.2.1.75). Catalysed by uroporphyrinogen-III synthase: RVY76_12845.
7) Uroporphyrinogen III => Coproporphyrinogen III. Uroporphyrinogen III <=> Coproporphyrinogen III + 4 CO2 (R03197, EC 4.1.1.37). Catalysed by uroporphyrinogen decarboxylase: hemE (RVY76_01040).
8) Coproporphyrinogen III => Protoporphyrinogen IX. Coproporphyrinogen III + Oxygen <=> Protoporphyrinogen IX + 2 CO2 + 2 H2O (R03220, EC 1.3.3.3). Catalysed by coproporphyrinogen III oxidase: hemF (RVY76_01050).
9) Protoporphyrinogen IX => Protoporphyrin. Protoporphyrinogen IX + 3 Acceptor <=> Protoporphyrin + 3 Reduced acceptor (R12605, EC 1.3.99.-). Catalysed by protoporphyrinogen IX oxidase: hemJ (RVY76_13000).
10) Protoporphyrin => Heme. Protoporphyrin + Fe2+ <=> Heme + 2 H+ (R00310, EC 4.98.1.1). Catalysed by protoporphyrin/coproporphyrin ferrochelatase: hemH (RVY76_13155).

Pimeloyl-ACP biosynthesis, BioC-BioH pathway, malonyl-ACP => pimeloyl-ACP (module M00572, partly present):
1) Malonyl-[acyl-carrier protein] => Malonyl-[acp] methyl ester. Reaction R09543. No gene is listed for this step.
2) Malonyl-[acp] methyl ester => 3-Ketoglutaryl-[acp] methyl ester. Malonyl-[acp] methyl ester + Malonyl-[acyl-carrier protein] <=> 3-Ketoglutaryl-[acp] methyl ester + CO2 + Acyl-carrier protein (R10115, EC 2.3.1.179, 2.3.1.41). Catalysed by 3-oxoacyl-[acyl-carrier-protein] synthase I: fabB (RVY76_12120); 3-oxoacyl-[acyl-carrier-protein] synthase II: fabF (RVY76_08060).
3) 3-Ketoglutaryl-[acp] methyl ester => 3-Hydroxyglutaryl-[acp] methyl ester. 3-Ketoglutaryl-[acp] methyl ester + NADPH + H+ <=> 3-Hydroxyglutaryl-[acp] methyl ester + NADP+ (R10116, EC 1.1.1.100). Catalysed by 3-oxoacyl-[acyl-carrier protein] reductase: RVY76_07320, fabG (RVY76_08070), RVY76_16350.
4) 3-Hydroxyglutaryl-[acp] methyl ester => Enoylglutaryl-[acp] methyl ester. 3-Hydroxyglutaryl-[acp] methyl ester <=> Enoylglutaryl-[acp] methyl ester + H2O (R10117, EC 4.2.1.59). Catalysed by 3-hydroxyacyl-[acyl-carrier-protein] dehydratase: fabZ (RVY76_04300).
5) Enoylglutaryl-[acp] methyl ester => Glutaryl-[acp] methyl ester. Enoylglutaryl-[acp] methyl ester + NADPH + H+ <=> Glutaryl-[acp] methyl ester + NADP+ (R10118, EC 1.3.1.10). Catalysed by enoyl-[acyl-carrier protein] reductase I: fabI (RVY76_09280), RVY76_12125.
6) Glutaryl-[acp] methyl ester => 3-Ketopimeloyl-[acp] methyl ester. Glutaryl-[acp] methyl ester + Malonyl-[acyl-carrier protein] <=> 3-Ketopimeloyl-[acp] methyl ester + CO2 + Acyl-carrier protein (R10119, EC 2.3.1.179, 2.3.1.41). Catalysed by 3-oxoacyl-[acyl-carrier-protein] synthase I: fabB; 3-oxoacyl-[acyl-carrier-protein] synthase II: fabF.
7) 3-Ketopimeloyl-[acp] methyl ester => 3-Hydroxypimeloyl-[acp] methyl ester. 3-Ketopimeloyl-[acp] methyl ester + NADPH + H+ <=> 3-Hydroxypimeloyl-[acp] methyl ester + NADP+ (R10120, EC 1.1.1.100). Catalysed by 3-oxoacyl-[acyl-carrier protein] reductase: RVY76_07320, fabG, RVY76_16350.
8) 3-Hydroxypimeloyl-[acp] methyl ester => Enoylpimeloyl-[acp] methyl ester. 3-Hydroxypimeloyl-[acp] methyl ester <=> Enoylpimeloyl-[acp] methyl ester + H2O (R10121, EC 4.2.1.59). Catalysed by 3-hydroxyacyl-[acyl-carrier-protein] dehydratase: fabZ.
9) Enoylpimeloyl-[acp] methyl ester => Pimeloyl-[acyl-carrier protein] methyl ester. Enoylpimeloyl-[acp] methyl ester + NADPH + H+ <=> Pimeloyl-[acyl-carrier protein] methyl ester + NADP+ (R10122, EC 1.3.1.10). Catalysed by enoyl-[acyl-carrier protein] reductase I: fabI, RVY76_12125.
10) Pimeloyl-[acyl-carrier protein] methyl ester => Pimeloyl-[acyl-carrier protein]. Reaction R09725. No gene is listed for this step.

Tetrahydrofolate biosynthesis, mediated by ribA and trpF, GTP => THF (module M00840, partly present):
1) GTP => 2,5-Diamino-6-(5-phospho-D-ribosylamino)pyrimidin-4(3H)-one. Reaction R00425 (ribA, ribB), as in step 1 of module M00125.
2) 2,5-Diamino-6-(5-phospho-D-ribosylamino)pyrimidin-4(3H)-one => Dihydroneopterin phosphate. Reaction R11072. No gene is listed for this step.
3) Dihydroneopterin phosphate => 7,8-Dihydroneopterin. Reaction R04621. No gene is listed for this step.
4) 7,8-Dihydroneopterin => 6-(Hydroxymethyl)-7,8-dihydropterin. 7,8-Dihydroneopterin <=> Glycolaldehyde + 6-(Hydroxymethyl)-7,8-dihydropterin (R03504, EC 4.1.2.25). Catalysed by 7,8-dihydroneopterin aldolase/epimerase/oxygenase: RVY76_04815, RVY76_07600.
5) 6-(Hydroxymethyl)-7,8-dihydropterin => 6-Hydroxymethyl-7,8-dihydropterin diphosphate. ATP + 6-(Hydroxymethyl)-7,8-dihydropterin <=> AMP + 6-Hydroxymethyl-7,8-dihydropterin diphosphate (R03503, EC 2.7.6.3). Catalysed by 2-amino-4-hydroxy-6-hydroxymethyldihydropteridine diphosphokinase: folK (RVY76_12055).
6) From the product of step 4: 6-(Hydroxymethyl)-7,8-dihydropterin => Dihydropteroate. 6-(Hydroxymethyl)-7,8-dihydropterin + 4-Aminobenzoate <=> Dihydropteroate + H2O (R03066, EC 2.5.1.15). Catalysed by dihydropteroate synthase: folP (RVY76_04820).
7) From the product of step 5: 6-Hydroxymethyl-7,8-dihydropterin diphosphate => Dihydropteroate. 6-Hydroxymethyl-7,8-dihydropterin diphosphate + 4-Aminobenzoate <=> Diphosphate + Dihydropteroate (R03067, EC 2.5.1.15). Catalysed by dihydropteroate synthase: folP.
8) Dihydropteroate => Dihydrofolate. ATP + Dihydropteroate + L-Glutamate <=> ADP + Orthophosphate + Dihydrofolate (R02237, EC 6.3.2.12, 6.3.2.17). Catalysed by dihydrofolate synthase / folylpolyglutamate synthase: RVY76_13570.
9) Dihydrofolate <=> Tetrahydrofolate. Tetrahydrofolate + NAD+ <=> Dihydrofolate + NADH + H+ (R00936, EC 1.5.1.3). Catalysed by dihydrofolate reductase: RVY76_10655. Alternatively: Tetrahydrofolate + NADP+ <=> Dihydrofolate + NADPH + H+ (R00939, EC 1.5.1.3). Catalysed by dihydrofolate reductase: RVY76_10655.

De novo pyrimidine biosynthesis, glutamine (+ PRPP) => UMP (module M00051, partly present):
1) L-Glutamine => Carbamoyl phosphate. 2 ATP + L-Glutamine + HCO3- + H2O <=> 2 ADP + Orthophosphate + L-Glutamate + Carbamoyl phosphate (R00575, EC 6.3.5.5). Catalysed by carbamoyl-phosphate synthase large subunit: carB (RVY76_06495); carbamoyl-phosphate synthase small subunit: carA (RVY76_06940).
2) Carbamoyl phosphate => N-Carbamoyl-L-aspartate. Carbamoyl phosphate + L-Aspartate <=> Orthophosphate + N-Carbamoyl-L-aspartate (R01397, EC 2.1.3.2). Catalysed by aspartate carbamoyltransferase catalytic subunit: RVY76_10540.
3) N-Carbamoyl-L-aspartate => (S)-Dihydroorotate. (S)-Dihydroorotate + H2O <=> N-Carbamoyl-L-aspartate (R01993, EC 3.5.2.3). Catalysed by dihydroorotase: pyrC (RVY76_05910), pyrC (RVY76_10550), RVY76_14660.
4) (S)-Dihydroorotate => Orotate. (S)-Dihydroorotate + Quinone <=> Orotate + Hydroquinone (R01868, EC 1.3.5.2). Catalysed by dihydroorotate dehydrogenase: RVY76_02100.
5) Orotate + 5-Phospho-alpha-D-ribose 1-diphosphate => Orotidine 5'-phosphate. Orotidine 5'-phosphate + Diphosphate <=> Orotate + 5-Phospho-alpha-D-ribose 1-diphosphate (R01870, EC 2.4.2.10). Catalysed by orotate phosphoribosyltransferase: RVY76_05915.
6) Orotidine 5'-phosphate => UMP. Orotidine 5'-phosphate <=> UMP + CO2 (R00965, EC 4.1.1.23). Catalysed by orotidine-5'-phosphate decarboxylase: pyrF (RVY76_10580).

Siroheme biosynthesis, glutamyl-tRNA => siroheme (module M00846, partly present):
1) L-Glutamyl-tRNA(Glu) => (S)-4-Amino-5-oxopentanoate. Reaction R04109. No gene is listed for this step.
2) (S)-4-Amino-5-oxopentanoate => 5-Aminolevulinate. Reaction R02272. No gene is listed for this step.
3) 5-Aminolevulinate => Porphobilinogen. Reaction R00036 (hemB), as in step 4 of module M00121.
4) Porphobilinogen => Hydroxymethylbilane. Reaction R00084 (hemC), as in step 5 of module M00121.
5) Hydroxymethylbilane => Uroporphyrinogen III. Reaction R03165 (RVY76_12845), as in step 6 of module M00121.
6) Uroporphyrinogen III => Precorrin 2. 2 S-Adenosyl-L-methionine + Uroporphyrinogen III <=> 2 S-Adenosyl-L-homocysteine + Precorrin 2 (R03194, EC 2.1.1.107). Catalysed by uroporphyrin-III C-methyltransferase / precorrin-2 dehydrogenase / sirohydrochlorin ferrochelatase: cysG (RVY76_05850).
7) Precorrin 2 => Sirohydrochlorin. Precorrin 2 + NAD+ <=> Sirohydrochlorin + NADH + H+ (R03947, EC 1.3.1.76). Catalysed by uroporphyrin-III C-methyltransferase / precorrin-2 dehydrogenase / sirohydrochlorin ferrochelatase: cysG.
8) Sirohydrochlorin => Siroheme. Siroheme + 2 H+ <=> Fe2+ + Sirohydrochlorin (R02864, EC 4.99.1.4). Catalysed by uroporphyrin-III C-methyltransferase / precorrin-2 dehydrogenase / sirohydrochlorin ferrochelatase: cysG.

Ubiquinone biosynthesis, prokaryotes, chorismate (+ polyprenyl-PP) => ubiquinol (module M00117, partly present):
1) Chorismate <=> 4-Hydroxybenzoate. Reaction R01302. No gene is listed for this step.
2) 4-Hydroxybenzoate + all-trans-Polyprenyl diphosphate => 4-Hydroxy-3-polyprenylbenzoate. all-trans-Polyprenyl diphosphate + 4-Hydroxybenzoate <=> 4-Hydroxy-3-polyprenylbenzoate + Diphosphate (R05000, EC 2.5.1.39). Catalysed by 4-hydroxybenzoate polyprenyltransferase: ubiA (RVY76_13650).
3) 4-Hydroxy-3-polyprenylbenzoate => 2-Polyprenylphenol. Reaction R04985. No gene is listed for this step.
4) 2-Polyprenylphenol => 2-Polyprenyl-6-hydroxyphenol. Reaction R08768. No gene is listed for this step.
5) 2-Polyprenyl-6-hydroxyphenol => 2-Polyprenyl-6-methoxyphenol. 2-Polyprenyl-6-hydroxyphenol + S-Adenosyl-L-methionine <=> 2-Polyprenyl-6-methoxyphenol + S-Adenosyl-L-homocysteine (R08769, EC 2.1.1.222). Catalysed by 2-polyprenyl-6-hydroxyphenyl methylase / 3-demethylubiquinone-9 3-methyltransferase: ubiG (RVY76_00595), ubiG (RVY76_13180).
6) 2-Polyprenyl-6-methoxyphenol => 2-Methoxy-6-all-trans-polyprenyl-1,4-benzoquinol. 2-Polyprenyl-6-methoxyphenol + Oxygen <=> 2-Methoxy-6-all-trans-polyprenyl-1,4-benzoquinol + H2O (R12658, EC 1.14.13.-). Catalysed by 2-octaprenyl-6-methoxyphenol hydroxylase: RVY76_00700.
7) 2-Methoxy-6-all-trans-polyprenyl-1,4-benzoquinol => 5-Methoxy-2-methyl-3-(all-trans-polyprenyl)benzene-1,4-diol. S-Adenosyl-L-methionine + 2-Methoxy-6-all-trans-polyprenyl-1,4-benzoquinol <=> S-Adenosyl-L-homocysteine + 5-Methoxy-2-methyl-3-(all-trans-polyprenyl)benzene-1,4-diol (R09737, EC 2.1.1.201). Catalysed by demethylmenaquinone methyltransferase / 2-methoxy-6-polyprenyl-1,4-benzoquinol methylase: ubiE (RVY76_14450).
8) 5-Methoxy-2-methyl-3-(all-trans-polyprenyl)benzene-1,4-diol => 3-Demethylubiquinol. Reaction R12067. No gene is listed for this step.
9) 3-Demethylubiquinol => Ubiquinol. S-Adenosyl-L-methionine + 3-Demethylubiquinol <=> S-Adenosyl-L-homocysteine + Ubiquinol (R12657, EC 2.1.1.64). Catalysed by 2-polyprenyl-6-hydroxyphenyl methylase / 3-demethylubiquinone-9 3-methyltransferase: ubiG.

Pyridoxal phosphate biosynthesis, erythrose-4P => pyridoxal-P (module M00124, partly present):
1) D-Erythrose 4-phosphate <=> 4-Phospho-D-erythronate. Reaction R01825. No gene is listed for this step.
2) 4-Phospho-D-erythronate <=> 2-Oxo-3-hydroxy-4-phosphobutanoate. Reaction R04210. No gene is listed for this step.
3) 2-Oxo-3-hydroxy-4-phosphobutanoate <=> O-Phospho-4-hydroxy-L-threonine. O-Phospho-4-hydroxy-L-threonine + 2-Oxoglutarate <=> 2-Oxo-3-hydroxy-4-phosphobutanoate + L-Glutamate (R05085, EC 2.6.1.52). Catalysed by phosphoserine aminotransferase: RVY76_10995.
4) O-Phospho-4-hydroxy-L-threonine => 2-Amino-3-oxo-4-phosphonooxybutyrate. O-Phospho-4-hydroxy-L-threonine + NAD+ <=> 2-Amino-3-oxo-4-phosphonooxybutyrate + NADH + H+ (R05681, EC 1.1.1.262). Catalysed by 4-hydroxythreonine-4-phosphate dehydrogenase: pdxA (RVY76_09060).
5) 2-Amino-3-oxo-4-phosphonooxybutyrate => 3-Amino-2-oxopropyl phosphate. 2-Amino-3-oxo-4-phosphonooxybutyrate <=> 3-Amino-2-oxopropyl phosphate + CO2 (R07406, EC 1.1.1.262). Catalysed by 4-hydroxythreonine-4-phosphate dehydrogenase: pdxA.
6) 3-Amino-2-oxopropyl phosphate => Pyridoxine phosphate. 3-Amino-2-oxopropyl phosphate + 1-Deoxy-D-xylulose 5-phosphate <=> Pyridoxine phosphate + Orthophosphate + 2 H2O (R05838, EC 2.6.99.2). Catalysed by pyridoxine 5-phosphate synthase: RVY76_12035.
7) Pyridoxine phosphate => Pyridoxal phosphate. Pyridoxine phosphate + Oxygen <=> Hydrogen peroxide + Pyridoxal phosphate (R00278, EC 1.4.3.5). Catalysed by pyridoxamine 5'-phosphate oxidase: RVY76_08190, pdxH (RVY76_09275).

Ascorbate biosynthesis, animals, glucose-1P => ascorbate (module M00129, partly present):
1) D-Glucose 1-phosphate => UDP-glucose. UTP + D-Glucose 1-phosphate <=> Diphosphate + UDP-glucose (R00289, EC 2.7.7.9). Catalysed by UTP--glucose-1-phosphate uridylyltransferase: RVY76_06150, RVY76_13265.
2) UDP-glucose => UDP-glucuronate. UDP-glucose + H2O + 2 NAD+ <=> UDP-glucuronate + 2 NADH + 2 H+ (R00286, EC 1.1.1.22). Catalysed by UDPglucose 6-dehydrogenase: RVY76_18285.
3) UDP-glucuronate => beta-D-Glucuronoside. Reaction R01383. No gene is listed for this step.
4) beta-D-Glucuronoside => D-Glucuronate. H2O + beta-D-Glucuronoside <=> D-Glucuronate + Alcohol (R01478, EC 3.2.1.31). Catalysed by beta-glucuronidase: RVY76_01840.
5) D-Glucuronate => L-Gulonate. Reaction R01481. No gene is listed for this step.
6) L-Gulonate => L-Gulono-1,4-lactone. L-Gulono-1,4-lactone + H2O <=> L-Gulonate (R02933, EC 3.1.1.17). Catalysed by gluconolactonase: RVY76_07045, RVY76_15440.
7) L-Gulono-1,4-lactone => Ascorbate. Reaction R03184 then R00647 or R10053. No gene is listed for this step.

NAD biosynthesis, aspartate => quinolinate => NAD (module M00115, partly present):
1) L-Aspartate => Iminoaspartate. L-Aspartate + NAD+ <=> Iminoaspartate + NADH + H+ (R07410, EC 1.4.1.21). Catalysed by aspartate dehydrogenase: RVY76_17490. Alternatively: L-Aspartate + NADP+ <=> Iminoaspartate + NADPH + H+ (R07407, EC 1.4.1.21). Catalysed by aspartate dehydrogenase: RVY76_17490.
2) Iminoaspartate => Quinolinate. Reaction R04292. No gene is listed for this step.
3) Quinolinate => Nicotinate D-ribonucleotide. Reaction R03348. No gene is listed for this step.
4) Nicotinate D-ribonucleotide => Deamino-NAD+. ATP + Nicotinate D-ribonucleotide <=> Diphosphate + Deamino-NAD+ (R03005, EC 2.7.7.18). Catalysed by nicotinate-nucleotide adenylyltransferase: RVY76_06920.
5) Deamino-NAD+ => NAD+. ATP + Deamino-NAD+ + L-Glutamine + H2O <=> AMP + Diphosphate + NAD+ + L-Glutamate (R00257, EC 6.3.5.1). Catalysed by NAD+ synthase (glutamine-hydrolysing): RVY76_02875.

C1-unit interconversion, prokaryotes (module M00140, partly present):
1) Tetrahydrofolate => 5,10-Methylenetetrahydrofolate. 5,10-Methylenetetrahydrofolate + Glycine + H2O <=> Tetrahydrofolate + L-Serine (R00945, EC 2.1.2.1). Catalysed by glycine hydroxymethyltransferase: glyA (RVY76_03965).
2) 5,10-Methylenetetrahydrofolate <=> 5,10-Methenyltetrahydrofolate. 5,10-Methylenetetrahydrofolate + NADP+ <=> 5,10-Methenyltetrahydrofolate + NADPH (R01220, EC 1.5.1.5). Catalysed by methylenetetrahydrofolate dehydrogenase (NADP+) / methenyltetrahydrofolate cyclohydrolase: folD (RVY76_12515).
3) 5,10-Methenyltetrahydrofolate <=> 10-Formyltetrahydrofolate. 5,10-Methenyltetrahydrofolate + H2O <=> 10-Formyltetrahydrofolate + H+ (R01655, EC 3.5.4.9). Catalysed by methylenetetrahydrofolate dehydrogenase (NADP+) / methenyltetrahydrofolate cyclohydrolase: folD.
4) 10-Formyltetrahydrofolate => Tetrahydrofolate. Reaction R00943. No gene is listed for this step.

Further reactions:
Cobalt-precorrin 6 => Cobalt-dihydro-precorrin 6. Cobalt-precorrin 6 + NADH + H+ <=> Cobalt-dihydro-precorrin 6 + NAD+ (R05812, EC 1.3.1.106). Catalysed by precorrin-6A/cobalt-precorrin-6A reductase: RVY76_07545.
Precorrin 6X => Precorrin 6Y. Precorrin 6Y + NADP+ <=> Precorrin 6X + NADPH + H+ (R05150, EC 1.3.1.54). Catalysed by precorrin-6A/cobalt-precorrin-6A reductase: RVY76_07545.
Hydrogenobyrinate a,c diamide => Cob(II)yrinate a,c diamide. Hydrogenobyrinate a,c diamide + Cobalt ion + ATP + H2O <=> Cob(II)yrinate a,c diamide + Orthophosphate + ADP + H+ (R05227, EC 6.6.1.2). Catalysed by cobaltochelatase CobS: cobS (RVY76_09625); cobaltochelatase CobT: cobT (RVY76_09635).
4-Amino-2-methyl-5-(phosphooxymethyl)pyrimidine => 4-Amino-5-hydroxymethyl-2-methylpyrimidine diphosphate. ATP + 4-Amino-2-methyl-5-(phosphooxymethyl)pyrimidine <=> ADP + 4-Amino-5-hydroxymethyl-2-methylpyrimidine diphosphate (R04509, EC 2.7.4.7). Catalysed by hydroxymethylpyrimidine/phosphomethylpyrimidine kinase: thiD (RVY76_15935).
4-Amino-5-hydroxymethyl-2-methylpyrimidine diphosphate + 2-(2-Carboxy-4-methylthiazol-5-yl)ethyl phosphate => Thiamin monophosphate. 4-Amino-5-hydroxymethyl-2-methylpyrimidine diphosphate + 2-(2-Carboxy-4-methylthiazol-5-yl)ethyl phosphate <=> Thiamin monophosphate + Diphosphate + CO2 (R10712, EC 2.5.1.3). Catalysed by thiamine-phosphate pyrophosphorylase: RVY76_04185, thiE (RVY76_15930).
Demethylmenaquinol => Menaquinol. Demethylmenaquinol + S-Adenosyl-L-methionine <=> Menaquinol + S-Adenosyl-L-homocysteine (R09736, EC 2.1.1.163). Catalysed by demethylmenaquinone methyltransferase / 2-methoxy-6-polyprenyl-1,4-benzoquinol methylase: ubiE.
Cob(II)yrinate a,c diamide => Adenosyl cobyrinate a,c diamide. 2 ATP + 2 Cob(II)yrinate a,c diamide + [Reduced NADPH---hemoprotein reductase] <=> 2 Triphosphate + 2 Adenosyl cobyrinate a,c diamide + [Oxidized NADPH---hemoprotein reductase] (R12184, EC 2.5.1.17). Catalysed by cob(I)alamin adenosyltransferase: RVY76_02365.
Coproporphyrin III => Fe-coproporphyrin III. Fe-coproporphyrin III + 2 H+ <=> Coproporphyrin III + Fe2+ (R11329, EC 4.99.1.9). Catalysed by protoporphyrin/coproporphyrin ferrochelatase: hemH.
3-Hydroxy-L-kynurenine => 3-Hydroxyanthranilate. 3-Hydroxy-L-kynurenine + H2O <=> 3-Hydroxyanthranilate + L-Alanine (R02668, EC 3.7.1.3). Catalysed by kynureninase: kynU (RVY76_17835).
Glycine => Iminoglycine. Glycine + Oxygen <=> Iminoglycine + Hydrogen peroxide (R07463, EC 1.4.3.19). Catalysed by glycine oxidase: RVY76_10430.
Glycine => 5-Aminolevulinate. Succinyl-CoA + Glycine <=> 5-Aminolevulinate + CoA + CO2 (R00830, EC 2.3.1.37). Catalysed by 5-aminolevulinate synthase: hemA (RVY76_07895), hemA (RVY76_14260).
Thiamine => Thiamin diphosphate. ATP + Thiamine <=> AMP + Thiamin diphosphate (R00619, EC 2.7.6.2). Catalysed by thiamine pyrophosphokinase: RVY76_11490.
L-Valine <=> 3-Methyl-2-oxobutanoic acid. L-Valine + 2-Oxoglutarate <=> 3-Methyl-2-oxobutanoic acid + L-Glutamate (R01214, EC 2.6.1.42). Catalysed by branched-chain amino acid aminotransferase: RVY76_03815, RVY76_10175, RVY76_15790.
3-Aminopropanal => beta-Alanine. 3-Aminopropanal + NAD+ + H2O <=> beta-Alanine + NADH + H+ (R00904, EC 1.2.1.3). Catalysed by aldehyde dehydrogenase (NAD+): RVY76_09950, RVY76_15920, RVY76_16355, RVY76_16385.
Phylloquinone => Phylloquinol. Phylloquinone + NADH + H+ <=> Phylloquinol + NAD+ (R03816, EC 1.6.5.2). Catalysed by NAD(P)H dehydrogenase (quinone): wrbA (RVY76_04405).
Heme => Heme O. Heme + H2O + trans,trans-Farnesyl diphosphate <=> Heme O + Diphosphate (R07411, EC 2.5.1.141). Catalysed by heme o synthase: cyoE (RVY76_11605).
Heme O => Heme A. Heme O + H2O + 2 Acceptor <=> Heme A + 2 Reduced acceptor (R07412, EC 1.17.99.9). Catalysed by heme a synthase: RVY76_04195.
GTP => 7,8-Dihydroneopterin 3'-triphosphate. GTP + H2O <=> 7,8-Dihydroneopterin 3'-triphosphate + Formate (R00424, EC 3.5.4.16). Catalysed by GTP cyclohydrolase IB: folE2 (RVY76_06420).
7,8-Dihydroneopterin 3'-triphosphate => 6-Pyruvoyltetrahydropterin. 7,8-Dihydroneopterin 3'-triphosphate <=> 6-Pyruvoyltetrahydropterin + Triphosphate (R04286, EC 4.2.3.12). Catalysed by 6-pyruvoyltetrahydropterin/6-carboxytetrahydropterin synthase: RVY76_15845.
4-Methyl-5-(2-phosphooxyethyl)thiazole + 4-Amino-5-hydroxymethyl-2-methylpyrimidine diphosphate => Thiamin monophosphate. 4-Amino-5-hydroxymethyl-2-methylpyrimidine diphosphate + 4-Methyl-5-(2-phosphooxyethyl)thiazole <=> Diphosphate + Thiamin monophosphate (R03223, EC 2.5.1.3). Catalysed by thiamine-phosphate pyrophosphorylase: RVY76_04185, thiE.
Menaquinone => Menaquinol. Menaquinone + H+ + NADH <=> Menaquinol + NAD+ (R02964, EC 1.6.5.2). Catalysed by NAD(P)H dehydrogenase (quinone): wrbA.
NAD+ => NADP+. ATP + NAD+ <=> ADP + NADP+ (R00104, EC 2.7.1.23). Catalysed by NAD+ kinase: RVY76_03970.
Dihydrofolate <=> Folate. Dihydrofolate + NAD+ <=> Folate + NADH + H+ (R02235, EC 1.5.1.3). Catalysed by dihydrofolate reductase: RVY76_10655.
Folate => Tetrahydrofolate. Tetrahydrofolate + 2 NAD+ <=> Folate + 2 NADH + 2 H+ (R00937, EC 1.5.1.3). Catalysed by dihydrofolate reductase: RVY76_10655.
Tetrahydrofolate <=> THF-L-glutamate. ATP + Tetrahydrofolate + L-Glutamate <=> ADP + Orthophosphate + THF-L-glutamate (R00942, EC 6.3.2.17). Catalysed by dihydrofolate synthase / folylpolyglutamate synthase: RVY76_13570.
Folate => Tetrahydrofolate. Tetrahydrofolate + 2 NADP+ <=> Folate + 2 NADPH + 2 H+ (R00940, EC 1.5.1.3). Catalysed by dihydrofolate reductase: RVY76_10655.
Dihydrofolate <=> Folate. Dihydrofolate + NADP+ <=> Folate + NADPH + H+ (R02236, EC 1.5.1.3). Catalysed by dihydrofolate reductase: RVY76_10655.
UDP-glucuronate <=> UDP-D-galacturonate (R01385, EC 5.1.3.6). Catalysed by UDP-glucuronate 4-epimerase: RVY76_18265.
Thiamine => 5-(2-Hydroxyethyl)-4-methylthiazole + 4-Amino-5-hydroxymethyl-2-methylpyrimidine. Thiamine + H2O <=> 4-Amino-5-hydroxymethyl-2-methylpyrimidine + 5-(2-Hydroxyethyl)-4-methylthiazole + H+ (R02133, EC 3.5.99.2). Catalysed by thiaminase (transcriptional activator TenA): tenA (RVY76_15940), RVY76_16245.
4-Amino-5-hydroxymethyl-2-methylpyrimidine => 4-Amino-2-methyl-5-(phosphooxymethyl)pyrimidine. ATP + 4-Amino-5-hydroxymethyl-2-methylpyrimidine <=> ADP + 4-Amino-2-methyl-5-(phosphooxymethyl)pyrimidine (R03471, EC 2.7.1.49). Catalysed by hydroxymethylpyrimidine/phosphomethylpyrimidine kinase: thiD.
5-(2-Hydroxyethyl)-4-methylthiazole => 4-Methyl-5-(2-phosphooxyethyl)thiazole. ATP + 5-(2-Hydroxyethyl)-4-methylthiazole <=> ADP + 4-Methyl-5-(2-phosphooxyethyl)thiazole (R04448, EC 2.7.1.50). Catalysed by hydroxyethylthiazole kinase: thiM (RVY76_15925).
Enzyme N6-(dihydrolipoyl)lysine <=> Enzyme N6-(lipoyl)lysine. Enzyme N6-(dihydrolipoyl)lysine + NAD+ <=> Enzyme N6-(lipoyl)lysine + NADH + H+ (R07618, EC 1.8.1.4). Catalysed by dihydrolipoyl dehydrogenase: lpdA (RVY76_03590), lpdA (RVY76_05640).
L-Methionine => S-Adenosyl-L-methionine. Orthophosphate + Diphosphate + S-Adenosyl-L-methionine <=> ATP + L-Methionine + H2O (R00177, EC 2.5.1.6). Catalysed by S-adenosylmethionine synthetase: metK (RVY76_06320).
Nicotinamide => Nicotinate. Nicotinamide + H2O <=> Nicotinate + Ammonia (R01268, EC 3.5.1.19). Catalysed by nicotinamidase/pyrazinamidase: pncA (RVY76_11075).
Nicotinate => Nicotinate D-ribonucleotide. Nicotinate D-ribonucleotide + Diphosphate + ADP + Orthophosphate <=> Nicotinate + 5-Phospho-alpha-D-ribose 1-diphosphate + ATP + H2O + H+ (R01724, EC 6.3.4.21). Catalysed by nicotinate phosphoribosyltransferase: pncB (RVY76_14020).
Cob(I)alamin => Cobamide coenzyme. ATP + Cob(I)alamin <=> Triphosphate + Cobamide coenzyme (R01492, EC 2.5.1.17). Catalysed by cob(I)alamin adenosyltransferase: RVY76_02365.
3-(4-Hydroxyphenyl)pyruvate => Homogentisate. 3-(4-Hydroxyphenyl)pyruvate + Oxygen <=> Homogentisate + CO2 (R02521, EC 1.13.11.27). Catalysed by 4-hydroxyphenylpyruvate dioxygenase: hppD (RVY76_11370).
L-Cysteine => [Enzyme]-S-sulfanylcysteine. [Enzyme]-cysteine + L-Cysteine <=> [Enzyme]-S-sulfanylcysteine + L-Alanine (R07460, EC 2.8.1.7). Catalysed by cysteine desulfurase: RVY76_04425.
7,8-Dihydrobiopterin => Tetrahydrobiopterin. Tetrahydrobiopterin + NADP+ <=> 7,8-Dihydrobiopterin + NADPH + H+ (R11765, EC 1.5.1.3). Catalysed by dihydrofolate reductase: RVY76_10655.
THF-polyglutamate <=> THF-polyglutamate. ATP + THF-polyglutamate(n) + L-Glutamate <=> ADP + Orthophosphate + THF-polyglutamate(n+1) (R04241, EC 6.3.2.17). Catalysed by dihydrofolate synthase / folylpolyglutamate synthase: RVY76_13570.

Modules complete in this genome:
Adenine ribonucleotide biosynthesis, IMP => ADP,ATP (M00049)
Pyrimidine ribonucleotide biosynthesis, UMP => UDP/UTP,CDP/CTP (M00052)
Glutathione biosynthesis, glutamate => glutathione (M00118)
Coenzyme A biosynthesis, pantothenate => CoA (M00120)
Lipoic acid biosynthesis, plants and bacteria, octanoyl-ACP => dihydrolipoyl-E2/H (M00881)
Molybdenum cofactor biosynthesis, GTP => molybdenum cofactor (M00880)
